One subsystem of iPfu, Genome-scale metabolic model of Pyrococcus furiosus Strain DSM 3638 (zhanglab/GEM-iPfu), a genome-scale metabolic model of an organism or community that the file does not name: 10 reactions and 9 genes.

- Diphosphate + 1-(5-Phospho-D-ribosyl)-ATP <-> ATP + 5-Phospho-alpha-D-ribose 1-diphosphate (PRPP) in the cytosol. 1-(5-phospho-D-ribosyl)-ATP:diphosphate phospho-alpha-D-ribosyl-transferase (EC 2.4.2.17), encoded by PF1658 and PF1657.
- H2O + L-Histidinol phosphate -> Phosphate + L-Histidinol in the cytosol. Histidinol-phosphate phosphatase, monofunctional DDDD-type (HolPase) (EC 3.1.3.15), encoded by PF1666. PMID 18223080. "The monofunctional DDDD-type HolPase were first assessed in Thermococcus onnurineus, which is conserved in some Thermococcales but distinct to the HolPases from other organisms."
- NAD + L-Histidinol -> NADH + Proton (H+) + L-Histidinal in the cytosol. L-Histidinol:NAD+ oxidoreductase (EC 1.1.1.23), encoded by PF1659.
- H2O + NAD + L-Histidinal -> NADH + Proton (H+) + L-Histidine (His-L) in the cytosol. L-histidinal:NAD+ oxidoreductase (EC 1.1.1.23), encoded by PF1659.
- 2-Oxoglutarate (Akg) + L-Histidine (His-L) <-> L-Glutamic acid (Glu-L) + Imidazol-5-yl-pyruvate in the cytosol. L-histidine:2-oxoglutarate aminotransferase (EC 2.6.1.38), no gene assigned. PMID 24163338.
- H2O + 1-(5-Phospho-D-ribosyl)-ATP -> Diphosphate + Phosphoribosyl-AMP in the cytosol. Phosphoribosyl-ATP pyrophosphohydrolase (EC 3.6.1.31), encoded by PF1664.
- H2O + Phosphoribosyl-AMP -> 5-(5-Phospho-D-ribosylaminoformimino)-1-(5-phosphoribosyl)-imidazole-4-carboxamide in the cytosol. 1-(5-phospho-D-ribosyl)-AMP 1,6-hydrolase (EC 3.5.4.19), encoded by PF1664.
- 5-(5-Phospho-D-ribosylaminoformimino)-1-(5-phosphoribosyl)-imidazole-4-carboxamide -> N-(5'-Phospho-D-1'-ribulosylformimino)-5-amino-1-(5''-phospho-D-ribosyl)-4-imidazolecarboxamide in the cytosol. N-(5-phospho-D-ribosylformimino)-5-amino-1- (5-phospho-D-ribosyl)-4-imidazolecarboxamide ketol-isomerase (EC 5.3.1.16), encoded by PF1662.
- L-Glutamine (Gln-L) + N-(5'-Phospho-D-1'-ribulosylformimino)-5-amino-1-(5''-phospho-D-ribosyl)-4-imidazolecarboxamide -> L-Glutamic acid (Glu-L) + D-erythro-1-(Imidazol-4-yl)glycerol 3-phosphate + 5-Amino-1-(5-Phospho-D-ribosyl)imidazole-4-carboxamide in the cytosol. Imidazole glycerol 3-phosphate synthase (EC 4.3.2.10), encoded by PF1661 and PF1663.
- D-erythro-1-(Imidazol-4-yl)glycerol 3-phosphate -> H2O + 3-(Imidazol-4-yl)-2-oxopropyl phosphate in the cytosol. D-erythro-1-(Imidazol-4-yl)glycerol 3-phosphate hydro-lyase (EC 4.2.1.19), encoded by PF1660. PMID 27717128.

Subsystem: "Histidine metabolism"